AGORA2 Staphylococcus capitis QN1: CoA synthesis
Organism: Staphylococcus capitis QN1
12 reactions and 12 genes.

reaction | equation | compartment | EC | gene rule | PMID
ACPS1: acyl-carrier protein synthase | apoprotein + Coenzyme A -> acyl carrier protein + proton + adenosine 3,5-bismonophosphate(4-) | cytosol | 2.7.8.7 | ((g.25284.CDS.1662)) or ((g.25284.CDS.1457)) | -
r0578: ATP:Pantothenate 4-Phosphotransferase | ATP + pantetheine <-> ADP + proton + Pantetheine 4-phosphate | cytosol | 2.7.1.33 | 1189311.3.1662_8.peg | -
PTPAT: Phosphopantetheine Adenylyltransferase (Ec 2.7.7.3) | ATP + proton + Pantetheine 4-phosphate -> Dephospho-CoA + Diphosphate | cytosol | - | 1189311.3.2035_15.peg | -
DPCOAK: Dephospho Coenzyme A Kinase | ATP + Dephospho-CoA -> ADP + Coenzyme A + proton | cytosol | 2.7.1.24 | 1189311.3.434_12.peg | -
2DHPL: 2 dehydropantoate formaldehyde lyase 3 methyl 2 oxobutanoate forming | 2-Dehydropantoate <-> 3-methyl-2-oxobutanoate + formaldehyde | cytosol | - | g.25284.CDS.2160 | -
MOHMT: 3-methyl-2-oxobutanoate hydroxymethyltransferase | 3-methyl-2-oxobutanoate + Water + 5,10-Methylenetetrahydrofolate -> 2-Dehydropantoate + 5,6,7,8-Tetrahydrofolate | cytosol | 2.1.2.11 | 1189311.3.1212.peg | -
DPR: 2-dehydropantoate 2-reductase | 2-Dehydropantoate + proton + Nicotinamide adenine dinucleotide phosphate - reduced -> Nicotinamide adenine dinucleotide phosphate + (R)-Pantoate | cytosol | 1.1.1.169 | 1189311.3.1211.peg or 1189311.3.1362.peg | -
PANTS: pantothenate synthase | beta-alanine + ATP + (R)-Pantoate -> AMP + proton + (R)-Pantothenate + Diphosphate | cytosol | 6.3.2.1 | 1189311.3.1213.peg | -
PNTK: Pantothenate Kinase | ATP + (R)-Pantothenate -> D-4-Phosphopantothenate + ADP + proton | cytosol | 2.7.1.33 | 1189311.3.1662_8.peg | -
PPNCL3: Phosphopantothenate-Cysteine Ligase | D-4-Phosphopantothenate + ATP + L-cysteine -> N-((R)-4-Phosphopantothenoyl)-L-cysteine + AMP + proton + Diphosphate | cytosol | 6.3.2.-, 6.3.2.5 | 1189311.3.peg.1966 | -
PPCDC: Phosphopantothenoylcysteine Decarboxylase | N-((R)-4-Phosphopantothenoyl)-L-cysteine + proton -> Carbon dioxide + Pantetheine 4-phosphate | cytosol | 4.1.1.36 | 1189311.3.1966.peg | -
r0671: (R)-4-Phosphopantothenate:L-Cysteine Ligase Ec:6.3.2.5 | D-4-Phosphopantothenate + CTP + L-cysteine -> N-((R)-4-Phosphopantothenoyl)-L-cysteine + CMP + proton + Diphosphate | cytosol | 6.3.2.5 | 1189311.3.1966.peg | -

Genes: g.25284.CDS.2160, g.25284.CDS.1662, g.25284.CDS.1457, 1189311.3.434_12.peg, 1189311.3.1211.peg, 1189311.3.1362.peg, 1189311.3.1212.peg, 1189311.3.1213.peg, 1189311.3.1662_8.peg, 1189311.3.1966.peg, 1189311.3.peg.1966, 1189311.3.2035_15.peg